One subsystem of blankName (saracardoso/Metabolic_Models), a genome-scale metabolic model of Homo sapiens: 10 reactions and 3 genes.

- 4-hydroxyphenylpyruvate + H+ + NADH -> NAD+ + 4-hydroxyphenyllactate in the mitochondria. 3- (4-Hydroxyphenyl-)Lactate Formation, no gene assigned. PMID 11583838, 12232327. Closed in the default model.
- 4-hydroxyphenyllactate -> H2O + 4-coumarate in the mitochondria. 4-Hydroxycinnamate Formation, no gene assigned. PMID 11583838, 12232327. Closed in the default model.
- ATP + CoA + 4-coumarate -> AMP + PPi + 4-coumaroyl-CoA in the mitochondria. P-Coumaroyl Coenzyme A Formation (EC 6.2.1.12), no gene assigned. PMID 11583838, 12232327. Closed in the default model.
- CoA + H2O + NAD+ + 4-coumaroyl-CoA -> acetyl-CoA + H+ + NADH + 4-hydroxybenzoyl-CoA in the mitochondria. 4-Hydroxybenzoyl Coenzyme A Formation, no gene assigned. PMID 11583838, 12232327. Closed in the default model.
- H2O + 4-hydroxybenzoyl-CoA -> 4-hydroxybenzoate + CoA + H+ in the mitochondria. 4-Hydroxybenzoate Formation, no gene assigned. PMID 11583838, 12232327. Closed in the default model.
- 3-decaprenyl-4-hydroxybenzoate + H+ + NADH + O2 -> 3,4-dihydroxy-5-all-trans-decaprenylbenzoate + H2O + NAD+ in the mitochondria. Hydroxylation of 3-Decaprenyl-4-Hydroxybenzoate (NADH), no gene assigned. PMID 11051212.
- 2-methoxy-6-(all-trans-decaprenyl)phenol + O2 -> H2O + 2-Decaprenyl-6-Methoxy-1,4-Benzoquinone in the mitochondria. Ubiquinone Biosynthesis Monooxgenase Coq6, encoded by COQ6. PMID 11051212, 1965190, 7380842.
- SAM + 2-Decaprenyl-6-Methoxy-1,4-Benzoquinone -> H+ + SAH + 2-Decaprenyl-6-Methoxy-3-Methyl-1,4-Benzoquinone in the mitochondria. Ubiquinone Biosynthesis Methyltransferase Coq5, no gene assigned. PMID 10777520, 1965190, 7380842.
- H+ + NADPH + O2 + 2-Decaprenyl-6-Methoxy-3-Methyl-1,4-Benzoquinone -> H2O + NADP+ + 2-Decaprenyl-5-Hydroxy-6-Methoxy-3-Methyl-1,4-Benzoquinone in the mitochondria. Ubiquinone Biosynthesis Coq7 (EC 3.1.1.1), encoded by COQ7. PMID 11051212, 1965190, 7380842.
- SAM + 2-Decaprenyl-5-Hydroxy-6-Methoxy-3-Methyl-1,4-Benzoquinone -> H+ + SAH + ubiquinone in the mitochondria. Methyltransferase Coq3, encoded by COQ3. PMID 10777520, 11051212, 1965190, 7380842.

Subsystem: Ubiquinone synthesis